Chlorocyclohexane and chlorobenzene degradation - Salmonella bongori N268-08
KEGG pathway sbz00361
Organism: Salmonella bongori N268-08 (Prokaryotes > Bacteria > Enterobacteria > Salmonella)
The steps and any description are KEGG's general ones. This genome's genes are matched to them by orthology.
Class: Metabolism > Xenobiotics biodegradation and metabolism

## Reactions
* 2,5-Dichloro-carboxymethylenebut-2-en-4-olide => 2,5-Dichloro-4-oxohex-2-enedioate. 2,5-Dichloro-carboxymethylenebut-2-en-4-olide + H2O <=> 2,5-Dichloro-4-oxohex-2-enedioate (R06835, EC 3.1.1.45). Catalysed by carboxymethylenebutenolidase: A464_4022.
* cis-2-Chloro-4-carboxymethylenebut-2-en-1,4-olide => 2-Chloromaleylacetate. cis-2-Chloro-4-carboxymethylenebut-2-en-1,4-olide + H2O <=> 2-Chloromaleylacetate (R05511, EC 3.1.1.45). Catalysed by carboxymethylenebutenolidase: A464_4022.
* trans-4-Carboxymethylenebut-2-en-4-olide => 2-Maleylacetate. trans-4-Carboxymethylenebut-2-en-4-olide + H2O <=> 2-Maleylacetate (R06838, EC 3.1.1.45). Catalysed by carboxymethylenebutenolidase: A464_4022.
* cis-4-Carboxymethylenebut-2-en-4-olide => 2-Maleylacetate. cis-4-Carboxymethylenebut-2-en-4-olide + H2O <=> 2-Maleylacetate (R03893, EC 3.1.1.45). Catalysed by carboxymethylenebutenolidase: A464_4022.
* Protoanemonin => cis-Acetylacrylate. Protoanemonin + H2O <=> cis-Acetylacrylate (R05510, EC 3.1.1.45). Catalysed by carboxymethylenebutenolidase: A464_4022.
* 2,3,5-Trichlorodienelactone => 2,3,5-Trichloromaleylacetate. 2,3,5-Trichlorodienelactone + H2O <=> 2,3,5-Trichloromaleylacetate (R09136, EC 3.1.1.45). Catalysed by carboxymethylenebutenolidase: A464_4022.
